Path2Models BMID000000142576: Inositol phosphate metabolism
Organism: Mycoplasma gallisepticum CA06_2006.052-5-2P
1 reaction and 1 gene.
The model assigns no subsystems; reactions are grouped by the KEGG pathway of their KEGG reaction, so a group may be only a fragment of its pathway. Arrows are two-way because the pipeline did not curate directions.

1. D-glyceraldehyde-3-phosphate aldose-ketose-isomerase (MNXR5115_i), EC 5.3.1.1
   glycerone phosphate ⇌ D-glyceraldehyde 3-phosphate  (intracellular)
   Genes: HFMG06CAA_4558